LPL_RA4 (Devlin-Moyer/macaw): Riboflavin metabolism
Organism: Lactiplantibacillus plantarum WCFS1
10 reactions and 21 genes.

reaction | equation | compartment | EC | gene rule | PMID
R00425: GTP 7,8-8,9-dihydrolase (diphosphate-forming) | 3 H2O + GTP ⇌ Diphosphate + Formate + 2,5-Diamino-6-(5-phospho-D-ribosylamino)pyrimidin-4(3H)-one | system | 3.5.4.25 | lp_1437 | -
R07281: D-ribulose 5-phosphate formate-lyase (L-3,4-dihydroxybutan-2-one 4-phosphate-forming) | D-Ribulose 5-phosphate ⇌ Formate + L-3,4-Dihydroxybutan-2-one 4-phosphate | system | 4.1.99.12 | lp_1437 | -
R04457: 5-amino-6-(D-ribitylamino)uracil butanedionetransferase | 5-Amino-6-(1-D-ribitylamino)uracil + L-3,4-Dihydroxybutan-2-one 4-phosphate ⇌ 2 H2O + Orthophosphate + 6,7-Dimethyl-8-(D-ribityl)lumazine | system | 2.5.1.78 | lp_1438 | -
R00066: 6,7-Dimethyl-8-(1-D-ribityl)lumazine:6,7-dimethyl-8-(1-D-ribityl)lumazine 2,3-butanediyltransferase | 2 6,7-Dimethyl-8-(D-ribityl)lumazine ⇌ Riboflavin + 5-Amino-6-(1-D-ribitylamino)uracil | system | 2.5.1.9 | lp_1436 | -
R00548: riboflavin-5-phosphate phosphohydrolase | H2O + FMN ⇌ Orthophosphate + Riboflavin | system | 3.1.3.2, 3.1.3.102 | lp_0395 or lp_2913 or lp_1876 or lp_0824 | -
R00549: ATP:riboflavin 5'-phosphotransferase | ATP + Riboflavin ⇌ ADP + FMN | system | 2.7.1.26 | lp_2031 or lp_0850 | -
R00161: ATP:FMN adenylyltransferase | ATP + FMN ⇌ Diphosphate + FAD | system | 2.7.7.2 | lp_2031 or lp_0850 | -
R05705: FMNH2:NAD+ oxidoreductase | NAD+ + Reduced FMN ⇌ NADH + FMN + H+ | system | 1.5.1.36, 1.5.1.39, 1.5.1.41, 1.5.1.42 | lp_0829 | -
R05706: FMNH2:NADP+ oxidoreductase | NADP+ + Reduced FMN ⇌ NADPH + FMN + H+ | system | 1.5.1.38, 1.5.1.39, 1.5.1.- | lp_0829 | -
R07280: 5-amino-6-(5-phospho-D-ribitylamino)uracil phosphohydrolase | H2O + 5-Amino-6-(5'-phospho-D-ribitylamino)uracil ⇌ Orthophosphate + 5-Amino-6-(1-D-ribitylamino)uracil | system | 3.1.3.104 | lp_0395 or lp_2913 or lp_1876 or lp_0824 or lp_0475 or lp_0805 or lp_2601 or lp_2787 or lp_3237 or lp_1723 or lp_2759 or lp_0397 or lp_0026 or lp_3537 or lp_1353 | -

Genes: lp_1436, lp_2031, lp_0850, lp_1437, lp_0395, lp_2913, lp_1876, lp_0824, lp_1438, lp_0829, lp_0475, lp_0805, lp_2601, lp_2787, lp_3237, lp_1723, lp_2759, lp_0397, lp_0026, lp_3537, lp_1353